AGORA2 Staphylococcus epidermidis NIH06004: Beta-alanine metabolism
Organism: Staphylococcus epidermidis NIH06004
9 reactions and 17 genes.

1. Aminobutyraldehyde Dehydrogenase (ABUTD), EC 1.2.1.-, 1.2.1.19, 1.2.1.3
   4-Aminobutanal + H2O + NAD+ => 4-Aminobutanoate + 2 H+ + NADH  (cytosol)
   Genes: (WP_002456688.1 or HMPREF1389_RS01585 or EQW00_RS04705 or HMPREF1389_RS01020 or EQW00_RS04095 or WP_002469543.1) or (HMPREF1389_RS04065 or EQW00_RS07295)

2. 4-Aminobutyraldehyde:nad[c]+ oxidoreductase (ABUTR), EC 1.2.1.3
   4-Aminobutanal + H2O + NADP+ <=> 4-Aminobutanoate + 2 H+ + NADPH  (cytosol)
   Genes: WP_002469543.1 or HMPREF1389_RS01020 or EQW00_RS04095 or EQW00_RS04705 or HMPREF1389_RS01585 or WP_002456688.1

3. Aspartate 1-Decarboxylase (ASP1DC), EC 4.1.1.11, 4.1.1.15
   L-aspartate + H+ => beta-alanine + CO2  (cytosol)
   Genes: 1155134.3.367.peg

4. B-alanine-pyruvate aminotransferase (APATr), EC 2.6.1.18
   beta-alanine + Pyruvate <=> L-alanine + 3-oxopropanoate  (cytosol)
   Genes: WP_002505202.1

5. beta-Alanyl-N(pai)-methyl-L-histidine hydrolase (BAMHH)
   Anserine + H2O <=> 3-Methylhistidine + beta-alanine  (cytosol)
   Genes: EQW00_RS06610

6. N-(D-1-carboxyethyl)-beta-alanine:NAD+ oxidoreductase(beta-alanine-forming) (CEBALAOR)
   beta-Alanopine + H2O + NAD+ <=> beta-alanine + H+ + NADH + Pyruvate  (cytosol)
   Genes: HMPREF1389_RS03860 or HMPREF1389_RS00155

7. N-Acetyl-beta-alanine amidohydrolase (NABALAAH)
   H2O + N-Acetyl-beta-alanine <=> Acetate + beta-alanine  (cytosol)
   Genes: nagA or HMPREF1389_RS05335

8. beta-Alanyl-CoA cmmonia-lyase (BACOAAL)
   beta-Alanyl-CoA <=> H+ + Ammonium + acryloyl-CoA(4-)  (cytosol)
   Genes: HMPREF1389_RS06180 or argH

9. Beta-Aminopropion Aldehyde:NAD+ Oxidoreductase (BAMPPALDOX)
   beta-Aminopropion aldehyde + H2O + NAD+ => beta-alanine + 2 H+ + NADH  (cytosol)
   Genes: WP_002469543.1 or EQW00_RS04095 or HMPREF1389_RS01020 or EQW00_RS04705 or WP_002456688.1 or HMPREF1389_RS01585

Genes: WP_002456688.1, HMPREF1389_RS01585, EQW00_RS04705, HMPREF1389_RS01020, EQW00_RS04095, WP_002469543.1, HMPREF1389_RS04065, EQW00_RS07295, WP_002505202.1, 1155134.3.367.peg, HMPREF1389_RS06180, argH, EQW00_RS06610, HMPREF1389_RS03860, HMPREF1389_RS00155, nagA, HMPREF1389_RS05335